One subsystem of IAI1 (PaulineGHG/aucomana), a genome-scale metabolic model of an organism or community that the file does not name: 4 reactions and 3 genes.

1. fused siroheme synthase 1, 3-dimethyluroporphyriongen III dehydrogenase and siroheme ferrochelatase; uroporphyrinogen methyltransferase
   S-adenosyl-L-methionine + uroporphyrinogen-III -> H+ + S-adenosyl-L-homocysteine + precorrin-1  (cytosol)
   Genes: (ECIAI1_3989) or (ECIAI1_3507) or (ECIAI1_1857)

2. fused siroheme synthase 1, 3-dimethyluroporphyriongen III dehydrogenase and siroheme ferrochelatase; uroporphyrinogen methyltransferase
   S-adenosyl-L-methionine + precorrin-1 -> S-adenosyl-L-homocysteine + precorrin-2  (cytosol)
   Genes: (ECIAI1_3989) or (ECIAI1_3507) or (ECIAI1_1857)

3. S-Adenosyl-L-methionine:uroporphyrin-III C-methyltransferase
   NAD+ + precorrin-2 -> 2 H+ + sirohydrochlorin + NADH  (cytosol)
   Genes: ECIAI1_3507

4. S-Adenosyl-L-methionine:uroporphyrin-III C-methyltransferase
   sirohydrochlorin + Fe2+ -> 2 H+ + siroheme  (cytosol)
   Genes: ECIAI1_3507

Subsystem: siroheme biosynthesis